One subsystem of bin25.mdl (vicru93/Community-scale-metabolic-modelling-in-AD), a genome-scale metabolic model of an organism or community that the file does not name: 8 reactions and 12 genes.
The model file names no subsystems; reactions are grouped by the subsystem or pathway that their identifiers have in BiGG, VMH, KEGG or MetaCyc, so a group may be only a fragment of its pathway.

- ATP + meso-2,6-Diaminopimelate + UDP-N-acetylmuramoyl-L-alanyl-D-glutamate => ADP + Phosphate + H+ + UDP-N-acetylmuramoyl-L-alanyl-D-gamma-glutamyl-meso-2-6-diaminopimelate in the cytosol. UDP-N-acetylmuramoyl-L-alanyl-D-glutamate:(L)-meso-2,6-diaminoheptanedioate gamma-ligase (ADP-forming) (EC 6.3.2.13), encoded by bin25_IDBA_re-assembly_contigs.fa_assembly.RAST.CDS.1953_mRNA and bin25_IDBA_re-assembly_contigs.fa_assembly.RAST.CDS.1953. Rhea 23679, 23677; KEGG R02788; MetaNetX MNXR107722, MNXR138890.
- ATP + Ala-Ala + UDP-N-acetylmuramoyl-L-alanyl-D-gamma-glutamyl-meso-2-6-diaminopimelate => ADP + Phosphate + H+ + UDP-N-acetylmuramoyl-L-alanyl-D-glutamyl-6-carboxy-L-lysyl-D-alanyl- D-alanine in the cytosol. UDP-N-acetylmuramoyl-L-alanyl-D-glutamyl-meso-2,6-diaminoheptanedioate:D-alanyl-D-alanine ligase(ADP-forming) (EC 6.3.2.10, 6.3.2.15), encoded by bin25_IDBA_re-assembly_contigs.fa_assembly.RAST.CDS.203 and bin25_IDBA_re-assembly_contigs.fa_assembly.RAST.CDS.203_mRNA. Rhea 28377, 28375; KEGG R04617; MetaNetX MNXR139294.
- H2O + NADP + meso-2,6-Diaminopimelate <=> NADPH + NH3 + H+ + L-2-Amino-6-oxopimelate in the cytosol. meso-2,6-diaminoheptanedioate:NADP+ oxidoreductase (deaminating) (EC 1.4.1.16), encoded by bin25_IDBA_re-assembly_contigs.fa_assembly.RAST.CDS.1601_mRNA and bin25_IDBA_re-assembly_contigs.fa_assembly.RAST.CDS.1601. Rhea 13564; KEGG R02755; MetaNetX MNXR107706.
- L-2-Amino-6-oxopimelate => H2O + H+ + tetrahydrodipicolinate in the cytosol. rxn03012 (EC 3.5.99.-), no gene assigned. Rhea 24800, 24798; KEGG R04336; MetaNetX MNXR108820, MNXR139271.
- H+ + meso-2,6-Diaminopimelate => CO2 + L-Lysine in the cytosol. meso-2,6-diaminoheptanedioate carboxy-lyase (L-lysine-forming) (EC 4.1.1.20), encoded by bin25_IDBA_re-assembly_contigs.fa_assembly.RAST.CDS.1490 and bin25_IDBA_re-assembly_contigs.fa_assembly.RAST.CDS.1490_mRNA. Rhea 15102, 15104; KEGG R00451; MetaNetX MNXR97141.
- H2O + N-Succinyl-L-2,6-diaminopimelate <=> Succinate + LL-2,6-Diaminopimelate in the cytosol. N-Succinyl-LL-2,6-diaminoheptanedioate amidohydrolase (EC 3.5.1.18), encoded by bin25_IDBA_re-assembly_contigs.fa_assembly.RAST.CDS.1442_mRNA and bin25_IDBA_re-assembly_contigs.fa_assembly.RAST.CDS.1442. Rhea 22611; KEGG R02734; MetaNetX MNXR104300.
- Pyruvate + L-Aspartate4-semialdehyde => H2O + H+ + (2S,4S)-4-Hydroxy-2,3,4,5-tetrahydrodipicolinate in the cytosol. L-aspartate-4-semialdehyde hydro-lyase [adding pyruvate and cyclizing; (2S,4S)-4-hydroxy-2,3,4,5-tetrahydrodipicolinate-forming] (EC 4.3.3.7), encoded by bin25_IDBA_re-assembly_contigs.fa_assembly.RAST.CDS.1568 and bin25_IDBA_re-assembly_contigs.fa_assembly.RAST.CDS.1568_mRNA. KEGG R10147; MetaNetX MNXR113514.
- NADPH + H+ + Dihydrodipicolinate => NADP + tetrahydrodipicolinate in the cytosol. 2,3,4,5-Tetrahydrodipicolinate:NADP+ oxidoreductase (EC 1.3.1.26), no gene assigned. Rhea 35334; KEGG R04199; MetaNetX MNXR139260, MNXR142020.

Subsystem: Lysine biosynthesis